Riboflavin metabolism in Gardnerella vaginalis ATCC 14019
Subsystem of 525284.18 (emmamglass/PATHGENN), a genome-scale metabolic model of Gardnerella vaginalis ATCC 14019. It holds 3 reactions and 3 genes.
The model file names no subsystems; reactions are grouped by the subsystem or pathway that their identifiers have in BiGG, VMH, KEGG or MetaCyc, so a group may be only a fragment of its pathway.
Identifiers like gvg:HMPREF0421_20346 are KEGG genes, often of other species, which seem to stand in for this genome's matching genes.

1. ATP:riboflavin 5'-phosphotransferase (rxn32424_c), EC 2.7.1.26
   Riboflavin + ATP <-> FMN + ADP  (cytosol)
   Genes: gvg:HMPREF0421_20346 or sbr:SY1_23010

2. ATP:FMN adenylyltransferase (rxn33129_c), EC 2.7.7.2
   ATP + FMN -> FAD + PPi  (cytosol)
   Genes: gvg:HMPREF0421_20346 or sbr:SY1_23010

3. 5-amino-6-(5-phosphoribitylamino)uracil phosphatase (rxn31834_c), EC 3.1.3.-, 3.1.3.104
   5-Amino-6--5-phosphoribitylaminouracil + H2O -> 4--1-D-Ribitylamino-5-aminouracil + Phosphate  (cytosol)
   Genes: clt:CM240_0372